One subsystem of AGORA2 Salmonella enterica subsp enterica serovar Enteritidis str 8b 1, a genome-scale metabolic model of Salmonella enterica subsp enterica serovar Enteritidis str 8b 1, version 2.01: 19 reactions and 28 genes.

1. ATP phosphoribosyltransferase, EC 2.4.2.17
   ATP + 5-Phospho-alpha-D-ribose 1-diphosphate => Diphosphate + 1-(5-Phosphoribosyl)-ATP  (cytosol)
   Genes: 930769.3.4655_1.peg

2. phosphoribosyl-ATP pyrophosphatase, EC 3.6.1.31
   H2O + 1-(5-Phosphoribosyl)-ATP => H+ + Diphosphate + 1-(5-Phosphoribosyl)-AMP  (cytosol)
   Genes: 930769.3.4662_5_4.peg

3. phosphoribosyl-AMP cyclohydrolase, EC 3.5.4.19
   H2O + 1-(5-Phosphoribosyl)-AMP => 1-(5-Phosphoribosyl)-5-[(5-phosphoribosylamino)methylideneamino]imidazole-4-carboxamide  (cytosol)
   Genes: 930769.3.4662_5_4.peg

4. 1-(5-phosphoribosyl)-5-[(5-phosphoribosylamino)methylideneamino)imidazole-4-carboxamide isomerase, EC 5.3.1.16
   1-(5-Phosphoribosyl)-5-[(5-phosphoribosylamino)methylideneamino]imidazole-4-carboxamide <=> 5-[(5-phospho-1-deoxyribulos-1-ylamino)methylideneamino]-1-(5-phosphoribosyl)imidazole-4-carboxamide  (cytosol)
   Genes: 930769.3.4660_6.peg

5. Imidazole-glycerol-3-phosphate synthase, EC 2.4.2.-
   L-glutamine + 5-[(5-phospho-1-deoxyribulos-1-ylamino)methylideneamino]-1-(5-phosphoribosyl)imidazole-4-carboxamide => 5-Amino-1-(5-Phospho-D-ribosyl)imidazole-4-carboxamide + D-erythro-1-(Imidazol-4-yl)glycerol 3-phosphate + L-glutamate + H+  (cytosol)
   Genes: 930769.3.4659_7.peg

6. imidazoleglycerol-phosphate dehydratase, EC 4.2.1.19
   D-erythro-1-(Imidazol-4-yl)glycerol 3-phosphate => H2O + 3-(Imidazol-4-yl)-2-oxopropyl phosphate  (cytosol)
   Genes: 930769.3.4658_11_8.peg

7. Histidinol-phosphate aminotransferase (EC 2.6.1.9)
   2-Oxoglutarate + L-Histidinol phosphate <=> L-glutamate + 3-(Imidazol-4-yl)-2-oxopropyl phosphate  (cytosol)
   Genes: 930769.3.4657_9.peg

8. histidinol-phosphatase, EC 3.1.3.15
   H2O + L-Histidinol phosphate => L-Histidinol + phosphate  (cytosol)
   Genes: 930769.3.4658_11_8.peg

9. histidinol dehydrogenase, EC 1.1.1.23
   H2O + L-Histidinol + 2 NAD+ => 3 H+ + L-histidine + 2 NADH  (cytosol)
   Genes: 930769.3.4656_15.peg

10. Histidase, EC 4.3.1.3
   L-histidine => Ammonium + Urocanate  (cytosol)
   Genes: WP_001095241.1 or SEEE8B1_RS26525

11. Urocanase, EC 4.2.1.49
   H2O + Urocanate => 4-Imidazolone-5-propanoate  (cytosol)
   Genes: SEEE8B1_RS26530 or WP_001115195.1

12. Imidazolonepropionase, EC 3.5.2.7
   4-Imidazolone-5-propanoate + H2O => N-Formimidoyl-L-glutamate + H+  (cytosol)
   Genes: SEEE8B1_RS26545 or WP_001249485.1

13. formimidoylglutamase, EC 3.5.3.8
   N-Formimidoyl-L-glutamate + H2O + H+ => Formamide + L-glutamate  (cytosol)
   Genes: SEEE8B1_RS26540 or SEEE8B1_RS42505

14. Histidine Decarboxylase, EC 4.1.1.22, 4.1.1.28
   H+ + L-histidine => CO2 + Histamine  (cytosol)
   Genes: WP_001005548.1 or SEEE8B1_RS39695

15. L-histidinol:NAD+ oxidoreductase
   L-Histidinol + NAD+ <=> H+ + L-Histidinal + NADH  (cytosol)
   Genes: (SEEE8B1_RS46220 or WP_000009620.1) or (WP_000009620.1 or SEEE8B1_RS46220)

16. L-histidinal:NAD+ oxidoreductase
   H2O + L-Histidinal + NAD+ => 2 H+ + L-histidine + NADH  (cytosol)
   Genes: (WP_000009620.1 or SEEE8B1_RS46220) or (WP_000009620.1 or SEEE8B1_RS46220)

17. Imidazole Acetaldeyde Dehydrogenase, EC 1.2.1.3
   H2O + imidazole-4-acetaldehyde + NAD+ => 2 H+ + imidazol-4-ylacetate + NADH  (cytosol)
   Genes: WP_001286397.1 or SEEE8B1_RS35970 or WP_000183988.1 or WP_001097684.1 or WP_000153505.1

18. iad[c] amidohydrolase, EC 3.5.1.4
   H2O + Indole-3-acetamide => indole-3-acetate + Ammonium  (cytosol)
   Genes: SEEE8B1_RS31715 or SEEE8B1_RS30175

19. N-Formyl-L-aspartate amidohydrolase
   H2O + N-Formyl-L-aspartate <=> L-aspartate + Formate  (cytosol)
   Genes: WP_000106464.1 or SEEE8B1_RS44855

Subsystem: Histidine metabolism